One subsystem of Generated by homology with MetaCyc database (JunGeng/Microbiota-D3), a genome-scale metabolic model of Roseburia hominis: 3 reactions and 3 genes.

- ATP + CPD-16567 → ADP + H+ + L-rhamnulose 1-phosphate in the system. rhamnulokinase (EC 2.7.1.5), encoded by WP_014079377.1.
- L-rhamnulose 1-phosphate ⇌ glycerone phosphate + (S)-lactaldehyde in the system. rhamnulose-1-phosphate aldolase;L-rhamnulose 1-phosphate aldolase (EC 4.1.2.19), encoded by WP_014079379.1.
- beta-L-rhamnopyranose ⇌ keto-L-rhamnulose in the system. L-rhamnose isomerase (EC 5.3.1.14), encoded by WP_014079378.1.

Genes: WP_014079379.1, WP_014079377.1, WP_014079378.1

Subsystem: L-rhamnose degradation I